prenylated FMNH2 biosynthesis in an organism that the file does not name
Subsystem of Halo_GEM_v2 (Halo-GEM), a genome-scale metabolic model of an organism that the file does not name. It holds 3 reactions and 3 genes.

1. dimethylallyl diphosphate pyrophosphatase (RXN0-7309)
   H2O + Dimethylallyl diphosphate → prenyl phosphate + H+ + phosphate  (cytosol)
   Genes: TD01GL002419

2. flavin prenyltransferase;FMN prenyltransferase (RXN-16937), EC 2.5.1.129
   prenyl phosphate + Reduced FMN → prenylated FMNH2 + phosphate  (cytosol)
   Genes: TD01GL001554

3. isopentenol kinase (RXN0-7298)
   ATP + prenol → ADP + prenyl phosphate + H+  (cytosol)
   Genes: TD01GL000221

Genes: TD01GL002419, TD01GL001554, TD01GL000221